A KEGG organism pathway
Organism: Sphingobium fuliginis KK22 (Prokaryotes > Bacteria > Alphaproteobacteria > Sphingobium) (part 4 of 9)
Genes are placed on KEGG's reference pathway by orthology. The organism may not use every step.

Reaction sequence 62 (genes listed for only part of it)
1) GTP <=> Formamidopyrimidine nucleoside triphosphate. GTP + H2O <=> Formamidopyrimidine nucleoside triphosphate (R00428, EC 3.5.4.16). Catalysed by GTP cyclohydrolase IA: folE (H5V43_06800).
2) Formamidopyrimidine nucleoside triphosphate <=> 2,5-Diaminopyrimidine nucleoside triphosphate. Formamidopyrimidine nucleoside triphosphate + H2O <=> 2,5-Diaminopyrimidine nucleoside triphosphate + Formate (R05046, EC 3.5.4.16). Catalysed by GTP cyclohydrolase IA: folE.
3) 2,5-Diaminopyrimidine nucleoside triphosphate <=> 2,5-Diamino-6-(5'-triphosphoryl-3',4'-trihydroxy-2'-oxopentyl)-amino-4-oxopyrimidine (R05048, EC 3.5.4.16). Catalysed by GTP cyclohydrolase IA: folE.
4) 2,5-Diamino-6-(5'-triphosphoryl-3',4'-trihydroxy-2'-oxopentyl)-amino-4-oxopyrimidine <=> 7,8-Dihydroneopterin 3'-triphosphate. 7,8-Dihydroneopterin 3'-triphosphate + H2O <=> 2,5-Diamino-6-(5'-triphosphoryl-3',4'-trihydroxy-2'-oxopentyl)-amino-4-oxopyrimidine (R04639, EC 3.5.4.16). Catalysed by GTP cyclohydrolase IA: folE.
5) 7,8-Dihydroneopterin 3'-triphosphate <=> Dihydroneopterin phosphate. Reaction R04638. No gene is listed for this step.
6) Dihydroneopterin phosphate <=> 7,8-Dihydroneopterin. Reaction R04621. No gene is listed for this step.
7) 7,8-Dihydroneopterin <=> 6-(Hydroxymethyl)-7,8-dihydropterin. 7,8-Dihydroneopterin <=> Glycolaldehyde + 6-(Hydroxymethyl)-7,8-dihydropterin (R03504, EC 4.1.2.25). Catalysed by 7,8-dihydroneopterin aldolase/epimerase/oxygenase: H5V43_04525, H5V43_17565.
8) 6-(Hydroxymethyl)-7,8-dihydropterin <=> 6-Hydroxymethyl-7,8-dihydropterin diphosphate. ATP + 6-(Hydroxymethyl)-7,8-dihydropterin <=> AMP + 6-Hydroxymethyl-7,8-dihydropterin diphosphate (R03503, EC 2.7.6.3). Catalysed by 2-amino-4-hydroxy-6-hydroxymethyldihydropteridine diphosphokinase: folK (H5V43_05165).
9) From the product of step 7: 6-(Hydroxymethyl)-7,8-dihydropterin <=> Dihydropteroate. 6-(Hydroxymethyl)-7,8-dihydropterin + 4-Aminobenzoate <=> Dihydropteroate + H2O (R03066, EC 2.5.1.15). Catalysed by dihydropteroate synthase: folP (H5V43_00435).
10) From the product of step 8: 6-Hydroxymethyl-7,8-dihydropterin diphosphate <=> Dihydropteroate. 6-Hydroxymethyl-7,8-dihydropterin diphosphate + 4-Aminobenzoate <=> Diphosphate + Dihydropteroate (R03067, EC 2.5.1.15). Catalysed by dihydropteroate synthase: folP.
11) Dihydropteroate <=> Dihydrofolate. ATP + Dihydropteroate + L-Glutamate <=> ADP + Orthophosphate + Dihydrofolate (R02237, EC 6.3.2.12, 6.3.2.17). Catalysed by dihydrofolate synthase / folylpolyglutamate synthase: H5V43_05420.
12) Dihydrofolate <=> Tetrahydrofolate. Tetrahydrofolate + NAD+ <=> Dihydrofolate + NADH + H+ (R00936, EC 1.5.1.3). Catalysed by dihydrofolate reductase: H5V43_07150. Alternatively: Tetrahydrofolate + NADP+ <=> Dihydrofolate + NADPH + H+ (R00939, EC 1.5.1.3). Catalysed by dihydrofolate reductase: H5V43_07150.

Reaction sequence 63 (genes listed for only part of it)
1) Uroporphyrinogen III <=> Precorrin 2. Reaction R03194 (H5V43_10430, cobA), as in step 1 of reaction sequence 7.
2) Precorrin 2 <=> Sirohydrochlorin. Precorrin 2 + NAD+ <=> Sirohydrochlorin + NADH + H+ (R03947, EC 1.3.1.76). Catalysed by uroporphyrin-III C-methyltransferase / precorrin-2 dehydrogenase / sirohydrochlorin ferrochelatase: H5V43_10430.
3) Sirohydrochlorin <=> Cobalt-sirohydrochlorin. Reaction R05807. No gene is listed for this step.
4) Cobalt-sirohydrochlorin <=> Cobalt-factor III. Cobalt-sirohydrochlorin + S-Adenosyl-L-methionine <=> Cobalt-factor III + S-Adenosyl-L-homocysteine (R05808, EC 2.1.1.151). Catalysed by precorrin-2/cobalt-factor-2 C20-methyltransferase: cobI.
5) Cobalt-factor III <=> Cobalt-precorrin 4. S-Adenosyl-L-methionine + Cobalt-factor III + Reduced acceptor <=> S-Adenosyl-L-homocysteine + Cobalt-precorrin 4 + Acceptor (R11580, EC 2.1.1.272). Catalysed by precorrin-3B C17-methyltransferase / cobalt-factor III methyltransferase: cobJ.
6) Cobalt-precorrin 4 <=> Cobalt-precorrin 5A. Cobalt-precorrin 4 + S-Adenosyl-L-methionine <=> Cobalt-precorrin 5A + S-Adenosyl-L-homocysteine (R05810, EC 2.1.1.271). Catalysed by precorrin-4/cobalt-precorrin-4 C11-methyltransferase: cobM.
7) Cobalt-precorrin 5A <=> Cobalt-precorrin 5B. Cobalt-precorrin 5A + H2O <=> Cobalt-precorrin 5B + Acetaldehyde (R07772, EC 3.7.1.12). Catalysed by cobalt-precorrin 5A hydrolase: H5V43_18225.
8) Cobalt-precorrin 5B <=> Cobalt-precorrin 6. Reaction R07773. No gene is listed for this step.
9) Cobalt-precorrin 6 <=> Cobalt-dihydro-precorrin 6. Cobalt-precorrin 6 + NADH + H+ <=> Cobalt-dihydro-precorrin 6 + NAD+ (R05812, EC 1.3.1.106). Catalysed by precorrin-6A/cobalt-precorrin-6A reductase: H5V43_18235.
10) Cobalt-dihydro-precorrin 6 <=> Cobalt-precorrin 7. Cobalt-dihydro-precorrin 6 + S-Adenosyl-L-methionine <=> Cobalt-precorrin 7 + S-Adenosyl-L-homocysteine + CO2 (R07774, EC 2.1.1.196). Catalysed by precorrin-6B C5,15-methyltransferase / cobalt-precorrin-6B C5,C15-methyltransferase: cbiE.
11) Cobalt-precorrin 7 <=> Cobalt-precorrin 8. Cobalt-precorrin 7 + S-Adenosyl-L-methionine <=> Cobalt-precorrin 8 + S-Adenosyl-L-homocysteine (R07775, EC 2.1.1.289). Catalysed by precorrin-6B C5,15-methyltransferase / cobalt-precorrin-6B C5,C15-methyltransferase: cbiE.
12) Cobalt-precorrin 8 <=> Cobyrinate (R05814, EC 5.4.99.60). Catalysed by precorrin-8X/cobalt-precorrin-8 methylmutase: H5V43_18250.
13) Cobyrinate <=> Cob(II)yrinate a,c diamide. Cobyrinate + 2 L-Glutamine + 2 ATP + 2 H2O <=> Cob(II)yrinate a,c diamide + 2 L-Glutamate + 2 ADP + 2 Orthophosphate (R05815, EC 6.3.5.11). Catalysed by cobyrinic acid a,c-diamide synthase: H5V43_18215.

Reaction sequence 64 (genes listed for only part of it)
1) beta-D-Glucose 6-phosphate <=> D-Glucono-1,5-lactone 6-phosphate. Reaction R02736 (zwf), as in step 1 of reaction sequence 34. Alternatively: beta-D-Glucose 6-phosphate + NAD+ <=> D-Glucono-1,5-lactone 6-phosphate + NADH + H+ (R10907, EC 1.1.1.363). Catalysed by glucose-6-phosphate 1-dehydrogenase: zwf.
2) D-Glucono-1,5-lactone 6-phosphate <=> 6-Phospho-D-gluconate. Reaction R02035 (pgl), as in step 2 of reaction sequence 34.
3) 6-Phospho-D-gluconate <=> D-Ribulose 5-phosphate. Reaction R01528 or R10221. No gene is listed for this step.
4) D-Ribulose 5-phosphate <=> D-Xylulose 5-phosphate. Reaction R01529 (H5V43_13050), as in step 4 of reaction sequence 28.
5) From the product of step 3: D-Ribulose 5-phosphate <=> D-Ribose 5-phosphate. Reaction R01056 (rpiB), as in step 5 of reaction sequence 28.
6) D-Ribose 5-phosphate + D-Xylulose 5-phosphate <=> Sedoheptulose 7-phosphate + D-Glyceraldehyde 3-phosphate. Reaction R01641 (tkt), as in step 3 of reaction sequence 28.
7) Sedoheptulose 7-phosphate + D-Glyceraldehyde 3-phosphate <=> D-Erythrose 4-phosphate + D-Fructose 6-phosphate. Reaction R08575 (fsa), as in step 2 of reaction sequence 28.
8) D-Erythrose 4-phosphate + D-Xylulose 5-phosphate <=> D-Fructose 6-phosphate + D-Glyceraldehyde 3-phosphate. Reaction R01067 (tkt), as in step 1 of reaction sequence 28.
9) D-Fructose 6-phosphate <=> alpha-D-Glucose 6-phosphate. alpha-D-Glucose 6-phosphate <=> D-Fructose 6-phosphate (R13199, EC 5.3.1.9). Catalysed by glucose-6-phosphate isomerase: pgi (H5V43_05900).
10) alpha-D-Glucose 6-phosphate <=> beta-D-Glucose 6-phosphate (R02739, EC 5.3.1.9). Catalysed by glucose-6-phosphate isomerase: pgi.

Reaction sequence 65 (genes listed for only part of it)
1) Acetyl-CoA <=> Malonyl-CoA. Reaction R00742 (accC, H5V43_02095, H5V43_05425, accB), as in step 1 of reaction sequence 38.
2) Malonyl-CoA <=> 3-Oxopropanoate. Reaction R00740. No gene is listed for this step.
3) 3-Oxopropanoate <=> 3-Hydroxypropanoate. Reaction R09289. No gene is listed for this step.
4) 3-Hydroxypropanoate <=> 3-Hydroxypropionyl-CoA. Reaction R09286. No gene is listed for this step.
5) 3-Hydroxypropionyl-CoA <=> Propenoyl-CoA. 3-Hydroxypropionyl-CoA <=> Propenoyl-CoA + H2O (R03045, EC 4.2.1.17). Catalysed by enoyl-CoA hydratase: H5V43_06790; 3-hydroxyacyl-CoA dehydrogenase / enoyl-CoA hydratase / 3-hydroxybutyryl-CoA epimerase: H5V43_06820.
6) Propenoyl-CoA <=> Propanoyl-CoA. Propanoyl-CoA + NADP+ <=> Propenoyl-CoA + NADPH + H+ (R00919, EC 1.3.1.-). Catalysed by acrylyl-CoA reductase (NADPH): H5V43_21715.
7) Propanoyl-CoA <=> (S)-Methylmalonyl-CoA. Reaction R01859 (H5V43_05850, H5V43_05870), as in step 1 of reaction sequence 43.
8) (S)-Methylmalonyl-CoA <=> (R)-Methylmalonyl-CoA. Reaction R02765 (mce), as in step 2 of reaction sequence 43.
9) (R)-Methylmalonyl-CoA <=> Succinyl-CoA. Reaction R00833 (scpA), as in step 3 of reaction sequence 43.
10) Succinyl-CoA <=> Succinate. Reaction R00406. No gene is listed for this step.
11) Succinate <=> Fumarate. Reaction R02164 (H5V43_09030, H5V43_01900, sdhC, sdhD), as in step 8 of reaction sequence 4.
12) Fumarate <=> (S)-Malate. Reaction R01082 (H5V43_15015, fumC), as in step 9 of reaction sequence 4.
13) (S)-Malate <=> L-Malyl-CoA. Reaction R00406. No gene is listed for this step.
14) L-Malyl-CoA <=> Acetyl-CoA + Glyoxylate. Reaction R00473. No gene is listed for this step.
15) From the product of step 6: Propanoyl-CoA <=> L-erythro-3-Methylmalyl-CoA. Reaction R00934. No gene is listed for this step.
16) L-erythro-3-Methylmalyl-CoA <=> 2-Methylfumaryl-CoA. Reaction R05076. No gene is listed for this step.
17) 2-Methylfumaryl-CoA <=> 3-Methylfumaryl-CoA (R09283, EC 5.4.1.3). Catalysed by 2-methylfumaryl-CoA isomerase: H5V43_06490.
18) 3-Methylfumaryl-CoA <=> (3S)-Citramalyl-CoA. 3-Methylfumaryl-CoA + H2O <=> (3S)-Citramalyl-CoA (R09282, EC 4.2.1.153). Catalysed by 3-methylfumaryl-CoA hydratase: H5V43_03380, H5V43_06495.
19) (3S)-Citramalyl-CoA <=> Acetyl-CoA + Pyruvate. Reaction R00237. No gene is listed for this step.

Reaction sequence 66 (genes listed for only part of it)
1) Acetyl-CoA <=> Pyruvate. Reaction R01196 or R10866. No gene is listed for this step.
2) Pyruvate <=> Phosphoenolpyruvate. Reaction R00206 (H5V43_06240, H5V43_22610), as in step 2 of reaction sequence 55.
3) Phosphoenolpyruvate <=> Oxaloacetate. Orthophosphate + Oxaloacetate <=> H2O + Phosphoenolpyruvate + CO2 (R00345, EC 4.1.1.31). Catalysed by phosphoenolpyruvate carboxylase: ppc (H5V43_14850).
Alternative to steps 2-3: Pyruvate <=> Oxaloacetate. ATP + Pyruvate + HCO3- <=> ADP + Orthophosphate + Oxaloacetate (R00344, EC 6.4.1.1). Catalysed by pyruvate carboxylase: pyc (H5V43_17640).
4) Oxaloacetate <=> (S)-Malate. Reaction R00342 (mdh), as in step 10 of reaction sequence 4.
5) (S)-Malate <=> Fumarate. Reaction R01082 (H5V43_15015, fumC), as in step 9 of reaction sequence 4.
6) Fumarate <=> Succinate. Reaction R02164 (H5V43_09030, H5V43_01900, sdhC, sdhD), as in step 8 of reaction sequence 4.
7) Succinate <=> Succinyl-CoA. Reaction R00405 (sucD, sucC), as in step 7 of reaction sequence 4.
8) Succinyl-CoA <=> 2-Oxoglutarate. Reaction R01197. No gene is listed for this step.
9) 2-Oxoglutarate <=> Isocitrate. Reaction R00267 (H5V43_01990), as in step 3 of reaction sequence 4.
10) Isocitrate <=> cis-Aconitate. Reaction R01900 (acnA), as in step 2 of reaction sequence 4.
11) cis-Aconitate <=> Citrate. Reaction R01325 (acnA), as in step 2 of reaction sequence 4.
12) Citrate <=> (3S)-Citryl-CoA. Reaction R01322. No gene is listed for this step.
13) (3S)-Citryl-CoA <=> Oxaloacetate + Acetyl-CoA. Reaction R00354. No gene is listed for this step.

Reaction sequence 67 (genes listed for only part of it)
1) L-Glutamate <=> L-Glutamyl-tRNA(Glu). tRNA(Glu) + L-Glutamate + ATP <=> L-Glutamyl-tRNA(Glu) + Diphosphate + AMP (R05578, EC 6.1.1.17). Catalysed by glutamyl-tRNA synthetase: H5V43_02305, H5V43_13155.
2) L-Glutamyl-tRNA(Glu) <=> (S)-4-Amino-5-oxopentanoate. Reaction R04109. No gene is listed for this step.
3) (S)-4-Amino-5-oxopentanoate <=> 5-Aminolevulinate. Reaction R02272. No gene is listed for this step.
4) 5-Aminolevulinate <=> Porphobilinogen. 2 5-Aminolevulinate <=> Porphobilinogen + 2 H2O (R00036, EC 4.2.1.24). Catalysed by porphobilinogen synthase: hemB (H5V43_06945).
5) Porphobilinogen <=> Hydroxymethylbilane. 4 Porphobilinogen + H2O <=> Hydroxymethylbilane + 4 Ammonia (R00084, EC 2.5.1.61). Catalysed by hydroxymethylbilane synthase: hemC (H5V43_13135).
6) Hydroxymethylbilane <=> Uroporphyrinogen III. Hydroxymethylbilane <=> Uroporphyrinogen III + H2O (R03165, EC 4.2.1.75). Catalysed by uroporphyrinogen-III synthase: H5V43_13140.
7) Uroporphyrinogen III <=> Coproporphyrinogen III. Uroporphyrinogen III <=> Coproporphyrinogen III + 4 CO2 (R03197, EC 4.1.1.37). Catalysed by uroporphyrinogen decarboxylase: H5V43_13775.
8) Coproporphyrinogen III <=> Protoporphyrinogen IX. Coproporphyrinogen III + Oxygen <=> Protoporphyrinogen IX + 2 CO2 + 2 H2O (R03220, EC 1.3.3.3). Catalysed by coproporphyrinogen III oxidase: hemF (H5V43_11515). Alternatively: Coproporphyrinogen III + 2 S-Adenosyl-L-methionine <=> Protoporphyrinogen IX + 2 CO2 + 2 L-Methionine + 2 5'-Deoxyadenosine (R06895, EC 1.3.98.3). Catalysed by oxygen-independent coproporphyrinogen III oxidase: hemN (H5V43_16790).
9) Protoporphyrinogen IX <=> Protoporphyrin. Protoporphyrinogen IX + 3 Acceptor <=> Protoporphyrin + 3 Reduced acceptor (R12605, EC 1.3.99.-). Catalysed by protoporphyrinogen IX oxidase: H5V43_13780.
10) Protoporphyrin <=> Heme. Protoporphyrin + Fe2+ <=> Heme + 2 H+ (R00310, EC 4.98.1.1). Catalysed by protoporphyrin/coproporphyrin ferrochelatase: H5V43_00255.

Reaction sequence 68 (genes listed for only part of it)
1) Malonyl-[acyl-carrier protein] <=> Malonyl-[acp] methyl ester. S-Adenosyl-L-methionine + Malonyl-[acyl-carrier protein] <=> S-Adenosyl-L-homocysteine + Malonyl-[acp] methyl ester (R09543, EC 2.1.1.197). Catalysed by malonyl-CoA O-methyltransferase: H5V43_02135.
2) Malonyl-[acp] methyl ester <=> 3-Ketoglutaryl-[acp] methyl ester. Malonyl-[acp] methyl ester + Malonyl-[acyl-carrier protein] <=> 3-Ketoglutaryl-[acp] methyl ester + CO2 + Acyl-carrier protein (R10115, EC 2.3.1.179). Catalysed by 3-oxoacyl-[acyl-carrier-protein] synthase II: fabF.
3) 3-Ketoglutaryl-[acp] methyl ester <=> 3-Hydroxyglutaryl-[acp] methyl ester. 3-Ketoglutaryl-[acp] methyl ester + NADPH + H+ <=> 3-Hydroxyglutaryl-[acp] methyl ester + NADP+ (R10116, EC 1.1.1.100). Catalysed by 3-oxoacyl-[acyl-carrier protein] reductase: fabG, H5V43_05130, H5V43_16990, H5V43_17335, H5V43_17400, H5V43_20630.
4) 3-Hydroxyglutaryl-[acp] methyl ester <=> Enoylglutaryl-[acp] methyl ester. 3-Hydroxyglutaryl-[acp] methyl ester <=> Enoylglutaryl-[acp] methyl ester + H2O (R10117, EC 4.2.1.59). Catalysed by 3-hydroxyacyl-[acyl-carrier-protein] dehydratase: fabZ.
5) Enoylglutaryl-[acp] methyl ester <=> Glutaryl-[acp] methyl ester. Enoylglutaryl-[acp] methyl ester + NADPH + H+ <=> Glutaryl-[acp] methyl ester + NADP+ (R10118, EC 1.3.1.10). Catalysed by enoyl-[acyl-carrier protein] reductase I: fabI.
6) Glutaryl-[acp] methyl ester <=> 3-Ketopimeloyl-[acp] methyl ester. Glutaryl-[acp] methyl ester + Malonyl-[acyl-carrier protein] <=> 3-Ketopimeloyl-[acp] methyl ester + CO2 + Acyl-carrier protein (R10119, EC 2.3.1.179). Catalysed by 3-oxoacyl-[acyl-carrier-protein] synthase II: fabF.
7) 3-Ketopimeloyl-[acp] methyl ester <=> 3-Hydroxypimeloyl-[acp] methyl ester. 3-Ketopimeloyl-[acp] methyl ester + NADPH + H+ <=> 3-Hydroxypimeloyl-[acp] methyl ester + NADP+ (R10120, EC 1.1.1.100). Catalysed by 3-oxoacyl-[acyl-carrier protein] reductase: fabG, H5V43_05130, H5V43_16990, H5V43_17335, H5V43_17400, H5V43_20630.
8) 3-Hydroxypimeloyl-[acp] methyl ester <=> Enoylpimeloyl-[acp] methyl ester. 3-Hydroxypimeloyl-[acp] methyl ester <=> Enoylpimeloyl-[acp] methyl ester + H2O (R10121, EC 4.2.1.59). Catalysed by 3-hydroxyacyl-[acyl-carrier-protein] dehydratase: fabZ.
9) Enoylpimeloyl-[acp] methyl ester <=> Pimeloyl-[acyl-carrier protein] methyl ester. Enoylpimeloyl-[acp] methyl ester + NADPH + H+ <=> Pimeloyl-[acyl-carrier protein] methyl ester + NADP+ (R10122, EC 1.3.1.10). Catalysed by enoyl-[acyl-carrier protein] reductase I: fabI.
10) Pimeloyl-[acyl-carrier protein] methyl ester <=> Pimeloyl-[acyl-carrier protein]. Reaction R09725. No gene is listed for this step.

Reaction sequence 69 (genes listed for only part of it)
1) GTP <=> 2,5-Diamino-6-(5-phospho-D-ribosylamino)pyrimidin-4(3H)-one. GTP + 4 H2O <=> Formate + 2,5-Diamino-6-(5-phospho-D-ribosylamino)pyrimidin-4(3H)-one + 2 Orthophosphate (R00425, EC 3.5.4.25). Catalysed by GTP cyclohydrolase II: ribA (H5V43_13850); 3,4-dihydroxy 2-butanone 4-phosphate synthase / GTP cyclohydrolase II: ribB (H5V43_09825), ribB (H5V43_13010), ribB (H5V43_17310).
2) 2,5-Diamino-6-(5-phospho-D-ribosylamino)pyrimidin-4(3H)-one <=> 5-Amino-6-(5'-phosphoribosylamino)uracil. 2,5-Diamino-6-(5-phospho-D-ribosylamino)pyrimidin-4(3H)-one + H2O <=> 5-Amino-6-(5'-phosphoribosylamino)uracil + Ammonia (R03459, EC 3.5.4.26). Catalysed by diaminohydroxyphosphoribosylaminopyrimidine deaminase / 5-amino-6-(5-phosphoribosylamino)uracil reductase: ribD (H5V43_13020).
3) 5-Amino-6-(5'-phosphoribosylamino)uracil <=> 5-Amino-6-(5'-phospho-D-ribitylamino)uracil. 5-Amino-6-(5'-phospho-D-ribitylamino)uracil + NADP+ <=> 5-Amino-6-(5'-phosphoribosylamino)uracil + NADPH + H+ (R03458, EC 1.1.1.193). Catalysed by diaminohydroxyphosphoribosylaminopyrimidine deaminase / 5-amino-6-(5-phosphoribosylamino)uracil reductase: ribD.
4) 5-Amino-6-(5'-phospho-D-ribitylamino)uracil <=> 5-Amino-6-(1-D-ribitylamino)uracil. Reaction R07280. No gene is listed for this step.
5) New starting compound: D-Ribulose 5-phosphate <=> L-3,4-Dihydroxybutan-2-one 4-phosphate. D-Ribulose 5-phosphate <=> L-3,4-Dihydroxybutan-2-one 4-phosphate + Formate (R07281, EC 4.1.99.12). Catalysed by 3,4-dihydroxy 2-butanone 4-phosphate synthase / GTP cyclohydrolase II: ribB.
6) 5-Amino-6-(1-D-ribitylamino)uracil + L-3,4-Dihydroxybutan-2-one 4-phosphate <=> 6,7-Dimethyl-8-(D-ribityl)lumazine. 5-Amino-6-(1-D-ribitylamino)uracil + L-3,4-Dihydroxybutan-2-one 4-phosphate <=> 6,7-Dimethyl-8-(D-ribityl)lumazine + 2 H2O + Orthophosphate (R04457, EC 2.5.1.78). Catalysed by 6,7-dimethyl-8-ribityllumazine synthase: H5V43_13005.
7) 6,7-Dimethyl-8-(D-ribityl)lumazine <=> Riboflavin. 2 6,7-Dimethyl-8-(D-ribityl)lumazine <=> Riboflavin + 5-Amino-6-(1-D-ribitylamino)uracil (R00066, EC 2.5.1.9). Catalysed by riboflavin synthase: H5V43_13015.
8) Riboflavin <=> FMN. ATP + Riboflavin <=> ADP + FMN (R00549, EC 2.7.1.26). Catalysed by riboflavin kinase / FMN adenylyltransferase: H5V43_07145.
9) FMN <=> FAD. ATP + FMN <=> Diphosphate + FAD (R00161, EC 2.7.7.2). Catalysed by riboflavin kinase / FMN adenylyltransferase: H5V43_07145.

Reaction sequence 70 (genes listed for only part of it)
1) L-Methionine <=> S-Adenosyl-L-methionine. Orthophosphate + Diphosphate + S-Adenosyl-L-methionine <=> ATP + L-Methionine + H2O (R00177, EC 2.5.1.6). Catalysed by S-adenosylmethionine synthetase: H5V43_08065.
2) S-Adenosyl-L-methionine <=> S-Adenosylmethioninamine. Reaction R00178. No gene is listed for this step.
3) S-Adenosylmethioninamine <=> 5'-Methylthioadenosine. Reaction R01920. No gene is listed for this step.
4) 5'-Methylthioadenosine <=> 5-Methylthio-D-ribose. 5'-Methylthioadenosine + H2O <=> Adenine + 5-Methylthio-D-ribose (R01401, EC 3.2.2.9). Catalysed by adenosylhomocysteine nucleosidase: H5V43_11485.
5) 5-Methylthio-D-ribose <=> S-Methyl-5-thio-D-ribose 1-phosphate. ATP + 5-Methylthio-D-ribose <=> ADP + S-Methyl-5-thio-D-ribose 1-phosphate (R04143, EC 2.7.1.100). Catalysed by 5-methylthioribose kinase: mtnK (H5V43_17660).
Alternative to steps 4-5: 5'-Methylthioadenosine <=> S-Methyl-5-thio-D-ribose 1-phosphate. 5'-Methylthioadenosine + Orthophosphate <=> Adenine + S-Methyl-5-thio-D-ribose 1-phosphate (R01402, EC 2.4.2.28). Catalysed by purine-nucleoside/S-methyl-5'-thioadenosine phosphorylase / adenosine deaminase: pgeF.
6) S-Methyl-5-thio-D-ribose 1-phosphate <=> S-Methyl-5-thio-D-ribulose 1-phosphate (R04420, EC 5.3.1.23). Catalysed by methylthioribose-1-phosphate isomerase: mtnA (H5V43_17665).
7) S-Methyl-5-thio-D-ribulose 1-phosphate <=> 2,3-Diketo-5-methylthiopentyl-1-phosphate. S-Methyl-5-thio-D-ribulose 1-phosphate <=> 2,3-Diketo-5-methylthiopentyl-1-phosphate + H2O (R07392, EC 4.2.1.109). Catalysed by methylthioribulose-1-phosphate dehydratase: H5V43_17645.
8) 2,3-Diketo-5-methylthiopentyl-1-phosphate <=> 2-Hydroxy-3-keto-5-methylthiopentenyl-1-phosphate. Reaction R07393. No gene is listed for this step.
9) 2-Hydroxy-3-keto-5-methylthiopentenyl-1-phosphate <=> 1,2-Dihydroxy-5-(methylthio)pent-1-en-3-one. Reaction R07394. No gene is listed for this step.
Alternative to steps 8-9: 2,3-Diketo-5-methylthiopentyl-1-phosphate <=> 1,2-Dihydroxy-5-(methylthio)pent-1-en-3-one. 2,3-Diketo-5-methylthiopentyl-1-phosphate + H2O <=> 1,2-Dihydroxy-5-(methylthio)pent-1-en-3-one + Orthophosphate (R07395, EC 3.1.3.77). Catalysed by enolase-phosphatase E1: mtnC (H5V43_17655).
10) 1,2-Dihydroxy-5-(methylthio)pent-1-en-3-one <=> 4-Methylthio-2-oxobutanoic acid. 1,2-Dihydroxy-5-(methylthio)pent-1-en-3-one + Oxygen <=> 4-Methylthio-2-oxobutanoic acid + Formate (R07364, EC 1.13.11.54). Catalysed by 1,2-dihydroxy-3-keto-5-methylthiopentene dioxygenase: H5V43_17650.
11) 4-Methylthio-2-oxobutanoic acid => L-Methionine. Reaction R07396 or R12507. No gene is listed for this step.

Reaction sequence 71 (genes listed for only part of it)
1) L-Leucine <=> 4-Methyl-2-oxopentanoate. L-Leucine + 2-Oxoglutarate <=> 4-Methyl-2-oxopentanoate + L-Glutamate (R01090, EC 2.6.1.42). Catalysed by branched-chain amino acid aminotransferase: H5V43_14715.
2) 4-Methyl-2-oxopentanoate + Enzyme N6-(lipoyl)lysine => [Dihydrolipoyllysine-residue (2-methylpropanoyl)transferase] S-(3-methylbutanoyl)dihydrolipoyllysine. 4-Methyl-2-oxopentanoate + Thiamin diphosphate <=> 3-Methyl-1-hydroxybutyl-ThPP + CO2 (R07601, EC 1.2.4.4). Catalysed by 2-oxoisovalerate dehydrogenase E1 component subunit alpha: H5V43_07630; 2-oxoisovalerate dehydrogenase E1 component subunit beta: H5V43_07625. Then: 3-Methyl-1-hydroxybutyl-ThPP + Enzyme N6-(lipoyl)lysine <=> [Dihydrolipoyllysine-residue (2-methylpropanoyl)transferase] S-(3-methylbutanoyl)dihydrolipoyllysine + Thiamin diphosphate (R07602, EC 1.2.4.4). Catalysed by 2-oxoisovalerate dehydrogenase E1 component subunit alpha: H5V43_07630; 2-oxoisovalerate dehydrogenase E1 component subunit beta: H5V43_07625.
3) [Dihydrolipoyllysine-residue (2-methylpropanoyl)transferase] S-(3-methylbutanoyl)dihydrolipoyllysine <=> 3-Methylbutanoyl-CoA + Enzyme N6-(dihydrolipoyl)lysine. 3-Methylbutanoyl-CoA + Enzyme N6-(dihydrolipoyl)lysine <=> CoA + [Dihydrolipoyllysine-residue (2-methylpropanoyl)transferase] S-(3-methylbutanoyl)dihydrolipoyllysine (R04097, EC 2.3.1.168). Catalysed by 2-oxoisovalerate dehydrogenase E2 component (dihydrolipoyl transacylase): H5V43_07620.
4) Enzyme N6-(dihydrolipoyl)lysine <=> Enzyme N6-(lipoyl)lysine. Reaction R07618 (lpdA), as in step 6 of reaction sequence 4.
5) From the product of step 3: 3-Methylbutanoyl-CoA <=> 3-Methylcrotonyl-CoA. 3-Methylbutanoyl-CoA + FAD <=> 3-Methylcrotonyl-CoA + FADH2 (R04095, EC 1.3.8.4, 1.3.8.7). Catalysed by acyl-CoA dehydrogenase: H5V43_03390, H5V43_05125, H5V43_14045, H5V43_14125, H5V43_21145; isovaleryl-CoA dehydrogenase: H5V43_02150.
6) 3-Methylcrotonyl-CoA <=> 3-Methylglutaconyl-CoA. ATP + 3-Methylcrotonyl-CoA + HCO3- <=> ADP + Orthophosphate + 3-Methylglutaconyl-CoA (R04138, EC 6.4.1.4). Catalysed by 3-methylcrotonyl-CoA carboxylase alpha subunit: H5V43_02170; 3-methylcrotonyl-CoA carboxylase beta subunit: H5V43_02160.
7) 3-Methylglutaconyl-CoA <=> (S)-3-Hydroxy-3-methylglutaryl-CoA. Reaction R02085. No gene is listed for this step.
8) (S)-3-Hydroxy-3-methylglutaryl-CoA <=> Acetoacetate. (S)-3-Hydroxy-3-methylglutaryl-CoA <=> Acetyl-CoA + Acetoacetate (R01360, EC 4.1.3.4). Catalysed by hydroxymethylglutaryl-CoA lyase: H5V43_00835, H5V43_17495.

Reaction sequence 72 (genes listed for only part of it)
1) L-Aspartate <=> 4-Phospho-L-aspartate. Reaction R00480 (H5V43_09570), as in step 1 of reaction sequence 9.
2) 4-Phospho-L-aspartate <=> L-Aspartate 4-semialdehyde. Reaction R02291 (H5V43_05780), as in step 2 of reaction sequence 9.
3) L-Aspartate 4-semialdehyde <=> L-Homoserine. Reaction R01773 (H5V43_15845), as in step 3 of reaction sequence 18. Alternatively: Reaction R01775 (H5V43_15845), as in step 3 of reaction sequence 18.
4) L-Homoserine <=> O-Succinyl-L-homoserine. Succinyl-CoA + L-Homoserine <=> CoA + O-Succinyl-L-homoserine (R01777, EC 2.3.1.46). Catalysed by homoserine O-acetyltransferase/O-succinyltransferase: H5V43_13245; homoserine O-succinyltransferase/O-acetyltransferase: H5V43_09365.
5) O-Succinyl-L-homoserine <=> L-Cystathionine. Reaction R03260. No gene is listed for this step.
6) From the product of step 3: L-Homoserine <=> O-Phospho-L-homoserine. Reaction R01771 (thrB), as in step 4 of reaction sequence 18.
7) O-Phospho-L-homoserine <=> L-Cystathionine. Reaction R13363. No gene is listed for this step.
8) L-Cystathionine <=> L-Homocysteine. L-Cystathionine + H2O <=> L-Homocysteine + Ammonia + Pyruvate (R01286, EC 4.4.1.13). Catalysed by cysteine-S-conjugate beta-lyase: metC (H5V43_15675).
9) L-Homocysteine <=> L-Methionine. 5-Methyltetrahydrofolate + L-Homocysteine <=> Tetrahydrofolate + L-Methionine (R00946, EC 2.1.1.13). Catalysed by 5-methyltetrahydrofolate--homocysteine methyltransferase: H5V43_10635, metH (H5V43_10640).

Reaction sequence 73 (genes listed for only part of it)
1) Acetyl-CoA <=> Acetoacetyl-CoA. Reaction R00238 (H5V43_05155, H5V43_05830, H5V43_06505, H5V43_06815, H5V43_09615, H5V43_09680, H5V43_14095, H5V43_18015, H5V43_19140, H5V43_20335, H5V43_21080, H5V43_21325, H5V43_21755, H5V43_03560), as in step 28 of reaction sequence 2.
2) Acetoacetyl-CoA <=> (R)-3-Hydroxybutanoyl-CoA. (R)-3-Hydroxybutanoyl-CoA + NADP+ <=> Acetoacetyl-CoA + NADPH + H+ (R01977, EC 1.1.1.36). Catalysed by acetoacetyl-CoA reductase: phbB (H5V43_00260).
3) (R)-3-Hydroxybutanoyl-CoA <=> Crotonoyl-CoA. Reaction R03027. No gene is listed for this step.
4) Crotonoyl-CoA <=> (2S)-Ethylmalonyl-CoA. Reaction R09291. No gene is listed for this step.
5) (2S)-Ethylmalonyl-CoA <=> (2R)-Ethylmalonyl-CoA (R09979, EC 5.1.99.1). Catalysed by methylmalonyl-CoA/ethylmalonyl-CoA epimerase: mce.
6) (2R)-Ethylmalonyl-CoA <=> (2S)-Methylsuccinyl-CoA. Reaction R09292. No gene is listed for this step.
7) (2S)-Methylsuccinyl-CoA <=> 2-Methylfumaryl-CoA. (2S)-Methylsuccinyl-CoA + Electron-transferring flavoprotein <=> 2-Methylfumaryl-CoA + Reduced electron-transferring flavoprotein (R09293, EC 1.3.8.12). Catalysed by (2S)-methylsuccinyl-CoA dehydrogenase: H5V43_02925.
8) 2-Methylfumaryl-CoA <=> L-erythro-3-Methylmalyl-CoA. Reaction R05076. No gene is listed for this step.
9) L-erythro-3-Methylmalyl-CoA <=> Propanoyl-CoA + Glyoxylate. Reaction R00934. No gene is listed for this step.
10) Glyoxylate <=> L-Malyl-CoA. Reaction R00473. No gene is listed for this step.
11) L-Malyl-CoA <=> (S)-Malate. Reaction R10612 (H5V43_09595), as in step 5 of reaction sequence 14.
12) From the product of step 9: Propanoyl-CoA <=> (S)-Methylmalonyl-CoA. Reaction R01859 (H5V43_05850, H5V43_05870), as in step 1 of reaction sequence 43.
13) (S)-Methylmalonyl-CoA <=> (R)-Methylmalonyl-CoA. Reaction R02765 (mce), as in step 2 of reaction sequence 43.
14) (R)-Methylmalonyl-CoA <=> Succinyl-CoA. Reaction R00833 (scpA), as in step 3 of reaction sequence 43.

Reaction sequence 74
1) D-Glyceraldehyde 3-phosphate + Pyruvate <=> 1-Deoxy-D-xylulose 5-phosphate. Pyruvate + D-Glyceraldehyde 3-phosphate <=> 1-Deoxy-D-xylulose 5-phosphate + CO2 (R05636, EC 2.2.1.7). Catalysed by 1-deoxy-D-xylulose-5-phosphate synthase: dxs (H5V43_07115).
2) 1-Deoxy-D-xylulose 5-phosphate <=> 2-C-Methyl-D-erythritol 4-phosphate. 2-C-Methyl-D-erythritol 4-phosphate + NADP+ <=> 1-Deoxy-D-xylulose 5-phosphate + NADPH + H+ (R05688, EC 1.1.1.267). Catalysed by 1-deoxy-D-xylulose-5-phosphate reductoisomerase: H5V43_02040.
3) 2-C-Methyl-D-erythritol 4-phosphate <=> 4-(Cytidine 5'-diphospho)-2-C-methyl-D-erythritol. 2-C-Methyl-D-erythritol 4-phosphate + CTP <=> 4-(Cytidine 5'-diphospho)-2-C-methyl-D-erythritol + Diphosphate (R05633, EC 2.7.7.60). Catalysed by 2-C-methyl-D-erythritol 4-phosphate cytidylyltransferase / 2-C-methyl-D-erythritol 2,4-cyclodiphosphate synthase: H5V43_05705.
4) 4-(Cytidine 5'-diphospho)-2-C-methyl-D-erythritol <=> 2-Phospho-4-(cytidine 5'-diphospho)-2-C-methyl-D-erythritol. 4-(Cytidine 5'-diphospho)-2-C-methyl-D-erythritol + ATP <=> 2-Phospho-4-(cytidine 5'-diphospho)-2-C-methyl-D-erythritol + ADP (R05634, EC 2.7.1.148). Catalysed by 4-diphosphocytidyl-2-C-methyl-D-erythritol kinase: H5V43_06010.
5) 2-Phospho-4-(cytidine 5'-diphospho)-2-C-methyl-D-erythritol <=> 2-C-Methyl-D-erythritol 2,4-cyclodiphosphate. 2-Phospho-4-(cytidine 5'-diphospho)-2-C-methyl-D-erythritol <=> 2-C-Methyl-D-erythritol 2,4-cyclodiphosphate + CMP (R05637, EC 4.6.1.12). Catalysed by 2-C-methyl-D-erythritol 4-phosphate cytidylyltransferase / 2-C-methyl-D-erythritol 2,4-cyclodiphosphate synthase: H5V43_05705.
6) 2-C-Methyl-D-erythritol 2,4-cyclodiphosphate <=> 1-Hydroxy-2-methyl-2-butenyl 4-diphosphate. 2-C-Methyl-D-erythritol 2,4-cyclodiphosphate + 2 Reduced ferredoxin <=> 1-Hydroxy-2-methyl-2-butenyl 4-diphosphate + H2O + 2 Oxidized ferredoxin (R08689, EC 1.17.7.1). Catalysed by (E)-4-hydroxy-3-methylbut-2-enyl-diphosphate synthase: ispG (H5V43_13810). Alternatively: 1-Hydroxy-2-methyl-2-butenyl 4-diphosphate + H2O + Oxidized flavodoxin <=> 2-C-Methyl-D-erythritol 2,4-cyclodiphosphate + Reduced flavodoxin (R10859, EC 1.17.7.3). Catalysed by (E)-4-hydroxy-3-methylbut-2-enyl-diphosphate synthase: ispG.
7) 1-Hydroxy-2-methyl-2-butenyl 4-diphosphate <=> Isopentenyl diphosphate. 1-Hydroxy-2-methyl-2-butenyl 4-diphosphate + 2 Reduced ferredoxin + 2 H+ <=> Isopentenyl diphosphate + 2 Oxidized ferredoxin + H2O (R05884, EC 1.17.7.4). Catalysed by 4-hydroxy-3-methylbut-2-en-1-yl diphosphate reductase: ispH (H5V43_10170).

This pathway is Metabolic pathways - Sphingobium fuliginis KK22.
KEGG pathway sbar01100
